Streptomycin biosynthesis - Corynebacterium diphtheriae 241
KEGG pathway cdp00521
Organism: Corynebacterium diphtheriae 241 (Prokaryotes > Bacteria > Actinomycetota > Corynebacterium)
Derived from the reference map by orthology, which does not show that the pathway is active here.
Class: Metabolism > Biosynthesis of other secondary metabolites

Streptomycin is an aminocyclitol-aminoglycoside antibiotic produced by Streptomyces griseus. Streptomycin consists of aminocyclitol (streptidine), 6-deoxyhexose (streptose), and N-methyl-L-glucosamine moieties, which are formed by independent biosynthetic pathways. All of the moieties are derived from D-glucose. The streptidine moiety is synthesized via myo-inositol, which is then oxidized at C-1 and transaminated to give scyllo-inosamine. After phosphorylation, the compound is transamidinated by arginine. The same procedure is repeated at the C-3 position. The streptose moiety is made from D-glucose via a dTDP-glucose pathway. The exact biosynthetic route for the N-methyl-L-glucosamine moiety is unknown, though the biosynthetic gene cluster have been proposed.

## dTDP-L-Rha biosynthesis, Glc-1P => dTDP-L-Rha (module M00793, complete in this genome)
Step 1: D-Glucose 1-phosphate => dTDP-glucose. dTTP + D-Glucose 1-phosphate <=> Diphosphate + dTDP-glucose (R02328, EC 2.7.7.24). Catalysed by glucose-1-phosphate thymidylyltransferase: rmlA (CD241_0300).
Step 2: dTDP-glucose => dTDP-4-oxo-6-deoxy-D-glucose. dTDP-glucose <=> dTDP-4-oxo-6-deoxy-D-glucose + H2O (R06513, EC 4.2.1.46). Catalysed by dTDP-glucose 4,6-dehydratase: rmlB (CD241_0302).
Step 3: dTDP-4-oxo-6-deoxy-D-glucose <=> dTDP-4-dehydro-beta-L-rhamnose (R06514, EC 5.1.3.13). Catalysed by dTDP-4-dehydrorhamnose 3,5-epimerase/reductase: rmlD (CD241_0301).
Step 4: dTDP-4-dehydro-beta-L-rhamnose => dTDP-L-rhamnose. dTDP-L-rhamnose + NADP+ <=> dTDP-4-dehydro-beta-L-rhamnose + NADPH + H+ (R02777, EC 1.1.1.133). Catalysed by dTDP-4-dehydrorhamnose 3,5-epimerase/reductase: rmlD.

## Further reactions
  D-Glucose 1-phosphate <=> D-Glucose 6-phosphate (R08639, EC 5.4.2.2). Catalysed by phosphoglucomutase: pgm (CD241_1790).
  D-Glucose 6-phosphate <=> 1D-myo-Inositol 3-phosphate (R07324, EC 5.5.1.4). Catalysed by myo-inositol-1-phosphate synthase: CD241_0113.
  1D-myo-Inositol 3-phosphate => myo-Inositol. 1D-myo-Inositol 3-phosphate + H2O <=> myo-Inositol + Orthophosphate (R01187, EC 3.1.3.25). Catalysed by myo-inositol-1(or 4)-monophosphatase: suhB (CD241_1348), impA (CD241_1497).
  D-Glucose => D-Glucose 6-phosphate. ATP + D-Glucose <=> ADP + D-Glucose 6-phosphate (R00299, EC 2.7.1.2). Catalysed by glucokinase: CD241_0455, glk (CD241_1555).

## Modules complete in this genome
  dTDP-L-Rha biosynthesis, Glc-1P => dTDP-L-Rha (M00793)
